Nitrogen metabolism in Streptococcus pyogenes serotype M28 (strain MGAS6180)
Subsystem of Path2Models BMID000000141779, a genome-scale metabolic model of Streptococcus pyogenes serotype M28 (strain MGAS6180). It holds 5 reactions and 5 genes.
The model assigns no subsystems; reactions are grouped by the KEGG pathway of their KEGG reaction, so a group may be only a fragment of its pathway. Arrows are two-way because the pipeline did not curate directions.

- H(+) + L-glutamine zwitterion + ADP + phosphate <-> NH4(+) + ATP + L-glutamate in the intracellular. L-Glutamate:ammonia ligase (ADP-forming) (EC 6.3.1.2), encoded by M28_Spy1588 or MetaCyc_GHAD_1654_MONOMER.
- H2O + NAD(+) + L-glutamate <-> H(+) + NADH(2-) + NH4(+) + 2-oxoglutarate in the intracellular. L-glutamate:NAD+ oxidoreductase (deaminating) (EC 1.4.1.2, 1.4.1.3, 1.4.1.4), no gene assigned.
- 3 H(+) + carbamoyl phosphate(2-) + 2 ADP + phosphate <-> CO(2) + NH4(+) + H2O + 2 ATP in the intracellular. Carbon-dioxide:ammonia ligase (ADP-forming,carbamate-phosphorylating) (EC 6.3.4.16), encoded by M28_Spy1208.
- H(+) + bicarbonate <-> CO(2) + H2O in the intracellular. carbonate hydro-lyase (carbon-dioxide-forming) (EC 1.6.5.4, 4.2.1.1), encoded by M28_Spy0195 or MetaCyc_GHAD_242_MONOMER.
- ATP + carbamate <-> carbamoyl phosphate(2-) + ADP in the intracellular. ATP:carbamate phosphotransferase (EC 2.7.2.2, 6.3.4.16), encoded by M28_Spy1208.